One subsystem of NtL1_transposed_filled_constrained (YahyaFarooqi/AntiGEM), a genome-scale metabolic model of Bacillus subtilis subsp. subtilis str. 168: 9 reactions and 6 genes.
The model file names no subsystems; reactions are grouped by the subsystem or pathway that their identifiers have in BiGG, VMH, KEGG or MetaCyc, so a group may be only a fragment of its pathway.

1. Acetate reversible transport via proton symport
   Acetate [cytosol] + H+ [cytosol] -> Acetate [extracellular space] + H+ [extracellular space]

2. CO2 transporter via diffusion
   CO2 [cytosol] -> CO2 [extracellular space]

3. Glycine reversible transport via proton symport
   Glycine [cytosol] + H+ [cytosol] -> Glycine [extracellular space] + H+ [extracellular space]

4. H2O transport via diffusion
   H2O [cytosol] -> H2O [extracellular space]

5. Glycolate transport via proton symport, reversible
   Glycolate [cytosol] + H+ [cytosol] -> Glycolate [extracellular space] + H+ [extracellular space]
   Genes: lctP or lutP

6. O2 transport  diffusion
   O2 [extracellular space] -> O2 [cytosol]

7. Ammonia reversible transport
   Ammonium [cytosol] -> Ammonium [extracellular space]
   Genes: amtB

8. Phosphate reversible transport via symport
   H+ [extracellular space] + Phosphate [extracellular space] -> H+ [cytosol] + Phosphate [cytosol]
   Genes: pitB

9. Succinate transport via proton symport
   H+ [cytosol] + Succinate [cytosol] -> H+ [extracellular space] + Succinate [extracellular space]
   Genes: maeS or dctP

Genes: lctP, lutP, amtB, pitB, maeS, dctP

Subsystem: Transport, extracellular